Reactions with no subsystem in Zea mays (part 85 of 94)
Subsystem of v1 (niazchebuet/mazie_CH), a genome-scale metabolic model of Zea mays. It holds 2256 reactions and 3193 genes.

reaction | equation | compartment | EC | gene rule | PMID
R01698[q]: Dihydrolipoamide NAD+ oxidoreductase | NADH + H+ + Lipoamide → NAD + Dihydrolipoamide |  Mesophyll plastid | - | AC191387.3_FG or LOC103650140 or LOC100272772 or LOC103650140 or LOC100282489 or LOC103650140 or LOC100501719 or LOC103650140 or LOC100381818 or LOC103650140 or LOC100383599 or LOC103650140 or LOC100383599 or LOC103650140 or LOC100382694 or LOC103650140 or LOC100274419 or LOC103650140 or LOC103631873 or LOC103650140 or LOC103633641 or LOC103650140 or LOC103631875 or LOC103650140 or GRMZM2G136522 or LOC103650140 or LOC103631417 or LOC103650140 or GRMZM2G320307 or LOC103650140 or LOC100273659 or LOC103650140 or LOC100382120 or LOC103650140 or LOC107275229 or LOC103650140 or LOC100282462 or LOC103650140 or LOC100501585 or LOC100272772 or LOC100282489 or LOC100272772 or LOC100501719 or LOC100272772 or LOC100381818 or LOC100272772 or LOC100383599 or LOC100272772 or LOC100383599 or LOC100272772 or LOC100382694 or LOC100272772 or LOC100274419 or LOC100272772 or LOC103631873 or LOC100272772 or LOC103633641 or LOC100272772 or LOC103631875 or LOC100272772 or GRMZM2G136522 or LOC100272772 or LOC103631417 or LOC100272772 or GRMZM2G320307 or LOC100272772 or LOC100273659 or LOC100272772 or LOC100382120 or LOC100272772 or LOC107275229 or LOC100272772 or LOC100282462 or LOC100272772 or LOC100501585 or LOC100282489 or LOC100501719 or LOC100282489 or LOC100381818 or LOC100282489 or LOC100383599 or LOC100282489 or LOC100383599 or LOC100282489 or LOC100382694 or LOC100282489 or LOC100274419 or LOC100282489 or LOC103631873 or LOC100282489 or LOC103633641 or LOC100282489 or LOC103631875 or LOC100282489 or GRMZM2G136522 or LOC100282489 or LOC103631417 or LOC100282489 or GRMZM2G320307 or LOC100282489 or LOC100273659 or LOC100282489 or LOC100382120 or LOC100282489 or LOC107275229 or LOC100282489 or LOC100282462 or LOC100282489 or LOC100501585 or LOC100501719 or LOC100381818 or LOC100501719 or LOC100383599 or LOC100501719 or LOC100383599 or LOC100501719 or LOC100382694 or LOC100501719 or LOC100274419 or LOC100501719 or LOC103631873 or LOC100501719 or LOC103633641 or LOC100501719 or LOC103631875 or LOC100501719 or GRMZM2G136522 or LOC100501719 or LOC103631417 or LOC100501719 or GRMZM2G320307 or LOC100501719 or LOC100273659 or LOC100501719 or LOC100382120 or LOC100501719 or LOC107275229 or LOC100501719 or LOC100282462 or LOC100501719 or LOC100501585 or LOC100381818 or LOC100383599 or LOC100381818 or LOC100383599 or LOC100381818 or LOC100382694 or LOC100381818 or LOC100274419 or LOC100381818 or LOC103631873 or LOC100381818 or LOC103633641 or LOC100381818 or LOC103631875 or LOC100381818 or GRMZM2G136522 or LOC100381818 or LOC103631417 or LOC100381818 or GRMZM2G320307 or LOC100381818 or LOC100273659 or LOC100381818 or LOC100382120 or LOC100381818 or LOC107275229 or LOC100381818 or LOC100282462 or LOC100381818 or LOC100501585 or LOC100383599 or LOC100383599 or LOC100383599 or LOC100382694 or LOC100383599 or LOC100274419 or LOC100383599 or LOC103631873 or LOC100383599 or LOC103633641 or LOC100383599 or LOC103631875 or LOC100383599 or GRMZM2G136522 or LOC100383599 or LOC103631417 or LOC100383599 or GRMZM2G320307 or LOC100383599 or LOC100273659 or LOC100383599 or LOC100382120 or LOC100383599 or LOC107275229 or LOC100383599 or LOC100282462 or LOC100383599 or LOC100501585 or LOC100383599 or LOC100382694 or LOC100383599 or LOC100274419 or LOC100383599 or LOC103631873 or LOC100383599 or LOC103633641 or LOC100383599 or LOC103631875 or LOC100383599 or GRMZM2G136522 or LOC100383599 or LOC103631417 or LOC100383599 or GRMZM2G320307 or LOC100383599 or LOC100273659 or LOC100383599 or LOC100382120 or LOC100383599 or LOC107275229 or LOC100383599 or LOC100282462 or LOC100383599 or LOC100501585 or LOC100382694 or LOC100274419 or LOC100382694 or LOC103631873 or LOC100382694 or LOC103633641 or LOC100382694 or LOC103631875 or LOC100382694 or GRMZM2G136522 or LOC100382694 or LOC103631417 or LOC100382694 or GRMZM2G320307 or LOC100382694 or LOC100273659 or LOC100382694 or LOC100382120 or LOC100382694 or LOC107275229 or LOC100382694 or LOC100282462 or LOC100382694 or LOC100501585 or LOC100274419 or LOC103631873 or LOC100274419 or LOC103633641 or LOC100274419 or LOC103631875 or LOC100274419 or GRMZM2G136522 or LOC100274419 or LOC103631417 or LOC100274419 or GRMZM2G320307 or LOC100274419 or LOC100273659 or LOC100274419 or LOC100382120 or LOC100274419 or LOC107275229 or LOC100274419 or LOC100282462 or LOC100274419 or LOC100501585 or LOC103631873 or LOC103633641 or LOC103631873 or LOC103631875 or LOC103631873 or GRMZM2G136522 or LOC103631873 or LOC103631417 or LOC103631873 or GRMZM2G320307 or LOC103631873 or LOC100273659 or LOC103631873 or LOC100382120 or LOC103631873 or LOC107275229 or LOC103631873 or LOC100282462 or LOC103631873 or LOC100501585 or LOC103633641 or LOC103631875 or LOC103633641 or GRMZM2G136522 or LOC103633641 or LOC103631417 or LOC103633641 or GRMZM2G320307 or LOC103633641 or LOC100273659 or LOC103633641 or LOC100382120 or LOC103633641 or LOC107275229 or LOC103633641 or LOC100282462 or LOC103633641 or LOC100501585 or LOC103631875 or GRMZM2G136522 or LOC103631875 or LOC103631417 or LOC103631875 or GRMZM2G320307 or LOC103631875 or LOC100273659 or LOC103631875 or LOC100382120 or LOC103631875 or LOC107275229 or LOC103631875 or LOC100282462 or LOC103631875 or LOC100501585 or GRMZM2G136522 or LOC103631417 or GRMZM2G136522 or GRMZM2G320307 or GRMZM2G136522 or LOC100273659 or GRMZM2G136522 or LOC100382120 or GRMZM2G136522 or LOC107275229 or GRMZM2G136522 or LOC100282462 or GRMZM2G136522 or LOC100501585 or LOC103631417 or GRMZM2G320307 or LOC103631417 or LOC100273659 or LOC103631417 or LOC100382120 or LOC103631417 or LOC107275229 or LOC103631417 or LOC100282462 or LOC103631417 or LOC100501585 or GRMZM2G320307 or LOC100273659 or GRMZM2G320307 or LOC100382120 or GRMZM2G320307 or LOC107275229 or GRMZM2G320307 or LOC100282462 or GRMZM2G320307 or LOC100501585 or LOC100273659 or LOC100382120 or LOC100273659 or LOC107275229 or LOC100273659 or LOC100282462 or LOC100273659 or LOC100501585 or LOC100382120 or LOC107275229 or LOC100382120 or LOC100282462 or LOC100382120 or LOC100501585 or LOC107275229 or LOC100282462 or LOC107275229 or LOC100501585 or LOC100282462 or LOC100501585 | -
R01701[p]: 3-methyl-2-oxobutanoate [dihydrolipoyllysine-residue (2-methylpropanoyl)transferase] lipoyllysine 2-oxidoreductase (decarboxylating, acceptor-2-methylpropanoylating) | 2-Keto-Isovalerate + Enzyme N6-(Lipoyl)Lysine → CO2 + [Dihydrolipoyllysine-Residue (2-Methylpropanoyl)Transferase] S-(2-Methylpropanoyl)Dihydrolipoyllysine |  Bundle sheath plastid | - | LOC100191513 or LOC100273293 | -
R01701[x]: 3-methyl-2-oxobutanoate [dihydrolipoyllysine-residue (2-methylpropanoyl)transferase] lipoyllysine 2-oxidoreductase (decarboxylating, acceptor-2-methylpropanoylating) | Enzyme N6-(Lipoyl)Lysine + 2-Keto-Isovalerate → CO2 + [Dihydrolipoyllysine-Residue (2-Methylpropanoyl)Transferase] S-(2-Methylpropanoyl)Dihydrolipoyllysine |  Bundle Sheath Peroxisome | - | LOC100191513 or LOC100273293 | -
R01701[q]: 3-methyl-2-oxobutanoate [dihydrolipoyllysine-residue (2-methylpropanoyl)transferase] lipoyllysine 2-oxidoreductase (decarboxylating, acceptor-2-methylpropanoylating) | 2-Keto-Isovalerate + Enzyme N6-(Lipoyl)Lysine → CO2 + [Dihydrolipoyllysine-Residue (2-Methylpropanoyl)Transferase] S-(2-Methylpropanoyl)Dihydrolipoyllysine |  Mesophyll plastid | - | LOC100191513 or LOC100273293 | -
R01702[p]: 4-methyl-2-oxopentanoate [dihydrolipoyllysine-residue (2-methylpropanoyl)transferase] lipoyllysine 2-oxidoreductase (decarboxylating, acceptor-2-methylpropanoylating) | 2K-4Ch3-Pentanoate + Enzyme N6-(Lipoyl)Lysine → CO2 + [Dihydrolipoyllysine-Residue (2-Methylpropanoyl)Transferase] S-(3-Methylbutanoyl)Dihydrolipoyllysine |  Bundle sheath plastid | - | LOC100191513 or LOC100273293 | -
R01702[x]: 4-methyl-2-oxopentanoate [dihydrolipoyllysine-residue (2-methylpropanoyl)transferase] lipoyllysine 2-oxidoreductase (decarboxylating, acceptor-2-methylpropanoylating) | Enzyme N6-(Lipoyl)Lysine + 2K-4Ch3-Pentanoate → CO2 + [Dihydrolipoyllysine-Residue (2-Methylpropanoyl)Transferase] S-(3-Methylbutanoyl)Dihydrolipoyllysine |  Bundle Sheath Peroxisome | - | LOC100191513 or LOC100273293 | -
R01702[q]: 4-methyl-2-oxopentanoate [dihydrolipoyllysine-residue (2-methylpropanoyl)transferase] lipoyllysine 2-oxidoreductase (decarboxylating, acceptor-2-methylpropanoylating) | 2K-4Ch3-Pentanoate + Enzyme N6-(Lipoyl)Lysine → CO2 + [Dihydrolipoyllysine-Residue (2-Methylpropanoyl)Transferase] S-(3-Methylbutanoyl)Dihydrolipoyllysine |  Mesophyll plastid | - | LOC100191513 or LOC100273293 | -
R01860[p]: 4-Aminobenzoate carboxy-lyase | 4-Aminobenzoate ⇌ CO2 + Aniline |  Bundle sheath plastid | - | - | -
R01860[q]: 4-Aminobenzoate carboxy-lyase | 4-Aminobenzoate ⇌ CO2 + Aniline |  Mesophyll plastid | - | - | -
R01866[p]: (S)-dihydroorotate NADP+ oxidoreductase | NADP + (S)-Dihydroorotate → H+ + NADPH + Orotate |  Bundle sheath plastid | - | - | -
R02113[c]: UDPglucose sterol 3-O-beta-D-glucosyltransferase | UDP-Glucose + Sterol ⇌ UDP + O-Glucosylsterols |  Bundle sheath cytosol | - | LOC100285431 | -
R02113[r]: UDPglucose sterol 3-O-beta-D-glucosyltransferase | Sterol + UDP-Glucose ⇌ O-Glucosylsterols + UDP |  Bundle sheath plasma membrane | - | LOC100285431 | -
R02113[s]: UDPglucose sterol 3-O-beta-D-glucosyltransferase | Sterol + UDP-Glucose ⇌ O-Glucosylsterols + UDP |  Mesophyll plasma membrane | - | LOC100285431 | -
R02163[m]: NADH ubiquinone oxidoreductase | NAD + Ubiquinol ⇌ H+ + NADH + Ubiquinone |  Bundle sheath mitochondria | - | (GRMZM2G051613 and LOC103634509 and LOC100283003 and LOC100272681 and LOC100191453 and LOC100194239 and LOC100282004 and LOC100281028) or GRMZM2G030510 or GRMZM2G172997 or LOC100280596 or GRMZM2G141605 or (LOC100272681 and LOC103634509 and LOC100193844 and LOC100283792 and LOC100283003 and LOC100282004 and LOC100192546 and ndhB and ndhB and ndhB and nad5 and LOC100127013 and LOC100127013 and GRMZM2G383052 and petD and LOC100192583 and GRMZM2G335564 and GRMZM2G450705 and ndhK and ndhF and ndhD and ndhE and ndhG and ndhI and ndhA and ndhH and nad4L and LOC118475623 and nad7 and nad3 and ndhF and LOC109942203 and GRMZM2G051613 and LOC100282030 and LOC100281028 and LOC100273176 and AC195340.3_FGP002 and LOC100191453 and LOC100283857 and GRMZM2G404025 and GRMZM2G475482 and LOC100194239 and LOC100283425 and LOC100282224 and ndhK and LOC100283266) or orf149 or GRMZM5G854065 or LOC100272312 or LOC100284083 or GRMZM2G154667 or GRMZM2G141667 or AC206788.3_FGP015 or LOC103653153 or GRMZM2G075144 or rps12 or nad4 or GRMZM5G887911 or nad6 or GRMZM2G086117 or LOC100282237 or GRMZM2G442129 or LOC103634649 or GRMZM5G896790 or GRMZM2G354804 or GRMZM2G394007 or LOC103636535 or LOC100276678 or LOC103637583 or LOC103632251 or GRMZM2G364366 or LOC100276139 or LOC100192083 or GRMZM2G324083 or LOC100382844 or GRMZM2G070573 or LOC100501943 or GRMZM2G304947 or LOC100191555 or LOC100192845 or LOC107548104 or GRMZM2G358205 or LOC100282690 or LOC100275334 or GRMZM2G112956 or LOC100217184 or LOC100384472 or GRMZM2G444541 or LOC100276151 or LOC100193735 or LOC100192672 or GRMZM2G176216 or LOC100283396 or LOC100276162 or LOC100282384 or GRMZM2G137648 or LOC100285005 or LOC100276847 or LOC100285721 or GRMZM2G481222 or GRMZM2G394607 or GRMZM2G070685 or GRMZM2G175383 or GRMZM2G475437 or GRMZM2G003230 or LOC100275660 or LOC100285915 or GRMZM2G058783 or LOC100280404 or (LOC100272681 and LOC103634509 and LOC100193844 and LOC100283792 and LOC100283003 and LOC100282004 and LOC100192546 and ndhB and ndhH and ndhA and ndhI and ndhG and ndhE and ndhD and ndhF and ndhB and ndhK and ndhB and nad3 and nad7 and nad5 and LOC118475623 and nad4L and ndhF and LOC100282030 and GRMZM2G051613 and LOC109942203 and LOC100127013 and LOC100127013 and LOC100273176 and LOC100281028 and GRMZM2G383052 and petD and LOC100191453 and AC195340.3_FGP002 and LOC100283857 and LOC100192583 and GRMZM2G404025 and GRMZM2G335564 and GRMZM2G475482 and LOC100283266 and GRMZM2G450705 and ndhK and LOC100282224 and LOC100283425 and LOC100194239) | -
R02163[n]: NADH ubiquinone oxidoreductase | NAD + Ubiquinol ⇌ H+ + NADH + Ubiquinone |  Mesophyll mitochondria | - | (GRMZM2G051613 and LOC103634509 and LOC100283003 and LOC100272681 and LOC100191453 and LOC100194239 and LOC100282004 and LOC100281028) or GRMZM2G030510 or GRMZM2G172997 or LOC100280596 or GRMZM2G141605 or (LOC100272681 and LOC103634509 and LOC100193844 and LOC100283792 and LOC100283003 and LOC100282004 and LOC100192546 and ndhB and ndhB and ndhB and nad5 and LOC100127013 and LOC100127013 and GRMZM2G383052 and petD and LOC100192583 and GRMZM2G335564 and GRMZM2G450705 and ndhK and ndhF and ndhD and ndhE and ndhG and ndhI and ndhA and ndhH and nad4L and LOC118475623 and nad7 and nad3 and ndhF and LOC109942203 and GRMZM2G051613 and LOC100282030 and LOC100281028 and LOC100273176 and AC195340.3_FGP002 and LOC100191453 and LOC100283857 and GRMZM2G404025 and GRMZM2G475482 and LOC100194239 and LOC100283425 and LOC100282224 and ndhK and LOC100283266) or orf149 or GRMZM5G854065 or LOC100272312 or LOC100284083 or GRMZM2G154667 or GRMZM2G141667 or AC206788.3_FGP015 or LOC103653153 or GRMZM2G075144 or rps12 or nad4 or GRMZM5G887911 or nad6 or GRMZM2G086117 or LOC100282237 or GRMZM2G442129 or LOC103634649 or GRMZM5G896790 or GRMZM2G354804 or GRMZM2G394007 or LOC103636535 or LOC100276678 or LOC103637583 or LOC103632251 or GRMZM2G364366 or LOC100276139 or LOC100192083 or GRMZM2G324083 or LOC100382844 or GRMZM2G070573 or LOC100501943 or GRMZM2G304947 or LOC100191555 or LOC100192845 or LOC107548104 or GRMZM2G358205 or LOC100282690 or LOC100275334 or GRMZM2G112956 or LOC100217184 or LOC100384472 or GRMZM2G444541 or LOC100276151 or LOC100193735 or LOC100192672 or GRMZM2G176216 or LOC100283396 or LOC100276162 or LOC100282384 or GRMZM2G137648 or LOC100285005 or LOC100276847 or LOC100285721 or GRMZM2G481222 or GRMZM2G394607 or GRMZM2G070685 or GRMZM2G175383 or GRMZM2G475437 or GRMZM2G003230 or LOC100275660 or LOC100285915 or GRMZM2G058783 or LOC100280404 or (LOC100272681 and LOC103634509 and LOC100193844 and LOC100283792 and LOC100283003 and LOC100282004 and LOC100192546 and ndhB and ndhH and ndhA and ndhI and ndhG and ndhE and ndhD and ndhF and ndhB and ndhK and ndhB and nad3 and nad7 and nad5 and LOC118475623 and nad4L and ndhF and LOC100282030 and GRMZM2G051613 and LOC109942203 and LOC100127013 and LOC100127013 and LOC100273176 and LOC100281028 and GRMZM2G383052 and petD and LOC100191453 and AC195340.3_FGP002 and LOC100283857 and LOC100192583 and GRMZM2G404025 and GRMZM2G335564 and GRMZM2G475482 and LOC100283266 and GRMZM2G450705 and ndhK and LOC100282224 and LOC100283425 and LOC100194239) | -
R02248[c]: Polynucleotide 3'-phosphohydrolase | H2O + 3'-Phosphopolynucleotide ⇌ Orthophosphate + Polynucleotide |  Bundle sheath cytosol | - | LOC541878 | -
R02249[c]: 5'-Phosphopolynucleotide 5'-phosphohydrolase | H2O + 5'-Phosphopolynucleotide ⇌ Orthophosphate + Polynucleotide |  Bundle sheath cytosol | - | LOC100193119 | -
R02248[d]: Polynucleotide 3'-phosphohydrolase | H2O + 3'-Phosphopolynucleotide ⇌ Orthophosphate + Polynucleotide |  Mesophyll cytosol | - | LOC541878 | -
R02249[d]: 5'-Phosphopolynucleotide 5'-phosphohydrolase | H2O + 5'-Phosphopolynucleotide ⇌ Orthophosphate + Polynucleotide |  Mesophyll cytosol | - | LOC100193119 | -
R02319[m]: NTP phosphohydrolase | H2O + Nucleoside Triphosphate ⇌ Orthophosphate + NDP |  Bundle sheath mitochondria | - | (LOC542160 and oy1 and LOC541937 and LOC100282100 and LOC100284233 and LOC100281116 and LOC100282184 and ndhK) or GRMZM5G836471 or GRMZM2G322506 or LOC732814 or LOC103641774 or LOC103641772 or LOC100383541 or GRMZM2G327037 or GRMZM2G397785 or GRMZM2G044372 or LOC103640692 or GRMZM5G819919 or LOC103640673 or LOC100381533 or LOC103640479 or LOC103639569 or LOC100274125 or LOC100284549 or LOC100382746 or LOC103638180 or GRMZM2G030051 or LOC103636335 or LOC103636001 or LOC100383831 or LOC103635777 or LOC103635431 or LOC103635286 or GRMZM2G458867 or LOC100283400 or LOC100216864 or LOC103633239 or LOC103632580 or LOC103632512 or LOC103640479 or LOC103632249 or LOC100381564 or LOC103630487 or LOC103629823 or LOC103629799 or LOC103629647 or LOC100284079 or GRMZM2G334584 or LOC103630848 or GRMZM2G133764 or LOC100193323 or LOC103627692 or LOC100501892 or LOC103627277 or GRMZM2G350626 or GRMZM2G478078 or AC233949.1_FGP004 or LOC100277427 or LOC103625885 or LOC100381654 or LOC100274445 or LOC103654810 or LOC100381812 or GRMZM2G039878 or LOC103654425 or LOC103654352 or LOC103654209 or LOC100279125 or LOC103653964 or LOC100191944 or LOC100382228 or LOC100283203 or GRMZM2G171045 or LOC103652676 or LOC100382265 or LOC103652548 or LOC103652531 or LOC103652525 or GRMZM2G116271 or LOC103651251 or LOC100281260 or LOC103651107 or LOC100383265 or GRMZM2G302279 or LOC100193153 or LOC100272591 or LOC103649879 or LOC100384030 or LOC100279896 or LOC100216879 or LOC100193364 or LOC103647937 or LOC103647804 or AC199782.5_FGP001 or LOC103648828 or LOC103646496 or LOC103646334 or LOC100193108 or GRMZM2G142672 or LOC103645927 or LOC103645864 or AC217358.3_FGP009 or AC217358.3_FGP008 or LOC103644295 or LOC100284464 or pco097024a or LOC103643471 or LOC103643440 or LOC606398 or LOC103643343 or LOC103643255 or LOC100384057 or LOC103640507 or LOC103644867 or LOC103637596 or LOC103636567 or LOC103644583 or LOC103633703 or LOC100278319 or lpa1 or LOC103631588 or LOC103643094 or atpB or LOC103640675 or LOC100274681 or rp1 or AC152495.1_FGP003 or AC152495.1_FGP010 or AC152495.1_FGP015 or AC152495.1_FGP017 or LOC103640708 or GRMZM2G069382 or GRMZM2G083246 or GRMZM2G083258 or GRMZM2G143769 or LOC103640712 or LOC103640714 or GRMZM2G003625 or LOC103640718 or LOC103640720 or LOC103640746 or LOC100274153 or LOC100282197 or LOC103640881 or LOC103640932 or LOC103640932 or LOC100284281 or AC203972.3_FGP001 or LOC100280194 or cip1 or LOC100191425 or LOC103641190 or LOC100501068 or GRMZM2G471335 or GRMZM2G333183 or LOC103641340 or LOC103641434 or LOC103641468 or LOC103641492 or LOC100194100 or LOC103641592 or LOC100193425 or LOC100192818 or LOC100280664 or LOC103641937 or AC235534.1_FGP001 or LOC103642014 or LOC103645998 or LOC103642079 or LOC103642112 or LOC103637828 or AC216219.3_FGP006 or LOC100286184 or LOC103637972 or LOC103638000 or LOC103638000 or mrpa3 or AC206266.3_FGP001 or LOC103638075 or LOC100273408 or LOC100279266 or LOC100037760 or LOC103639971 or LOC103638522 or LOC103638541 or LOC103638587 or LOC100285145 or LOC100273945 or LOC100147734 or LOC100273583 or LOC100193235 or LOC103639115 or LOC103639150 or LOC103639150 or LOC103639168 or LOC100191337 or LOC100282531 or LOC100282901 or LOC103639335 or LOC100280210 or LOC103639442 or LOC103639442 or LOC100382450 or LOC100194270 or LOC103634689 or LOC100285631 or LOC103634814 or LOC100502188 or LOC103634889 or LOC100279858 or LOC103634999 or LOC103635154 or LOC100383139 or LOC103635286 or LOC103635287 or LOC100285442 or LOC100217046 or ERA1 or LOC100383493 or LOC100383493 or AC233854.1_FGP002 or GRMZM2G408881 or LOC100285588 or LOC100279616 or LOC103635657 or LOC542206 or LOC100280909 or LOC100278654 or LOC100193296 or LOC103635889 or AC219006.2_FGP007 or GRMZM2G474658 or LOC100384366 or GRMZM2G175150 or LOC103636060 or LOC103636062 or LOC100281534 or LOC103636076 or LOC100382205 or LOC100382416 or LOC100382477 or LOC103636202 or LOC103637423 or LOC103636253 or LOC100281385 or LOC100191367 or LOC100275780 or LOC100274219 or LOC103636522 or LOC100285781 or LOC100274376 or LOC100384291 or LOC100384291 or GRMZM2G002910 or LOC103632020 or LOC100191940 or LOC103632221 or LOC103632253 or AC204070.3_FGP004 or LOC103632253 or LOC103632317 or LOC100280328 or GRMZM2G048553 or LOC103632538 or LOC100383461 or LOC103632597 or LOC103632635 or LOC103632797 or LOC100278733 or LOC542680 or LOC103632890 or LOC541979 or LOC732820 or LOC103633174 or LOC103633175 or LOC100304236 or LOC100281676 or LOC103634337 or LOC541709 or LOC100282179 or LOC100277497 or LOC100277497 or LOC103633408 or LOC100283157 or LOC103633431 or LOC103633484 or LOC100282783 or LOC732810 or GRMZM2G056569 or LOC100501607 or LOC100279295 or LOC100501804 or LOC100191518 or LOC100384790 or LOC100274315 or AC195587.4_FGP004 or LOC100174970 or LOC100502422 or LOC100273669 or LOC100147735 or LOC100280350 or LOC103631348 or LOC100191560 or LOC100274559 or GRMZM5G872041 or LOC100279753 or LOC100281707 or GRMZM2G140587 or roa1 or LOC103630576 or LOC100272778 or LOC100381942 or LOC100381942 or LOC541780 or LOC100382060 or GRMZM2G062854 or LOC100383772 or atpB or LOC100281434 or LOC103625782 or LOC103625817 or LOC100285409 or LOC100280423 or GRMZM2G171953 or LOC103626091 or LOC100280733 or GRMZM2G454334 or LOC100381612 or LOC100286314 or LOC103626381 or LOC100283346 or LOC100283830 or GRMZM2G060583 or GRMZM2G034143 or LOC100272912 or LOC100383871 or LOC103626681 or LOC100217072 or LOC103626876 or AC195685.3_FGP001 or LOC103627118 or LOC103627122 or GRMZM2G057622 or LOC100273032 or GRMZM2G106807 or LOC100383653 or LOC100192734 or LOC103627300 or LOC100272327 or LOC100283061 or LOC100502182 or LOC100282845 or LOC103627618 or LOC103627618 or LOC103627622 or LOC103627696 or LOC103627701 or LOC103627701 or LOC100216753 or GRMZM2G403454 or LOC100216703 or LOC100274064 or LOC100216891 or LOC100273594 or LOC103627899 or LOC103627905 or LOC100192636 or GRMZM2G308369 or GRMZM2G415161 or LOC103652678 or GRMZM2G311664 or LOC103652691 or LOC103652706 or LOC103652718 or LOC103652783 or LOC100502003 or LOC100501077 or LOC103655210 or LOC100381474 or LOC100274199 or LOC103653276 or LOC100383864 or AC185254.4_FGP002 or LOC103653413 or LOC100273600 or GRMZM2G103186 or LOC103653563 or LOC100272327 or GRMZM2G157016 or LOC100282965 or LOC100278596 or GRMZM2G161731 or LOC100193565 or LOC100273697 or LOC100194134 or LOC100279820 or LOC103653966 or GRMZM2G143804 or LOC732749 or GRMZM2G075336 or LOC100304310 or LOC100272769 or GRMZM2G521481 or LOC103654255 or AC190628.4_FGP007 or LOC103654307 or LOC103654336 or GRMZM2G067555 or LOC606485 or LOC100281598 or LOC103654570 or LOC103654570 or LOC103654660 or LOC103654663 or LOC100193785 or LOC100284798 or LOC103654816 or LOC100276434 or LOC100383510 or LOC103654853 or LOC542327 or GRMZM2G088258 or LOC100191624 or LOC103655002 or LOC103649551 or GRMZM5G848602 or GRMZM2G305060 or LOC100191258 or LOC100381784 or LOC100280924 or LOC100283774 or LOC103650065 or LOC100382486 or LOC100280013 or LOC100272360 or LOC100273978 or LOC541710 or LOC103652212 or LOC103652212 or GRMZM2G099978 or LOC103650682 or LOC100502226 or LOC100502226 or LOC100276540 or AC211192.3_FGP003 or LOC103650860 or LOC100384162 or LOC100382678 or LOC100382678 or GRMZM2G359230 or LOC100278788 or LOC103651126 or LOC103651146 or LOC100502496 or LOC100273044 or GRMZM2G025860 or LOC100216838 or AC233882.1_FGP003 or LOC103651342 or LOC541939 or GRMZM2G054715 or LOC100502173 or LOC100279341 or LOC100382151 or LOC100284087 or AC155377.1_FGP001 or LOC100273892 or LOC100384044 or LOC103651594 or LOC103651606 or LOC100281587 or LOC103651638 or GRMZM2G344820 or LOC100273470 or LOC103645753 or LOC103645758 or GRMZM2G314171 or LOC100191326 or LOC103648379 or LOC103648382 or GRMZM2G329222 or GRMZM2G407032 or LOC103645912 or LOC103645990 or LOC100281866 or LOC103646012 or LOC100281487 or LOC100191835 or LOC103646229 or LOC100281734 or LOC103646347 or LOC100383428 or GRMZM2G373849 or LOC100502219 or GRMZM2G450496 or LOC103646769 or LOC103646847 or LOC103646882 or LOC103646883 or GRMZM2G109527 or LOC100384206 or LOC100381536 or LOC100383650 or LOC100191504 or LOC100282453 or LOC100384172 or LOC103647676 or AC190788.2_FGP005 or LOC103647676 or atpB or LOC100383288 or LOC100383288 or LOC103647704 or AC235011.1_FGP012 or AC194970.5_FGP009 or LOC103649318 or LOC103649330 or LOC103647932 or LOC103647953 or LOC100501258 or LOC109939332 or LOC103648088 or LOC542517 or LOC103648158 or GRMZM2G001388 or LOC100383700 or LOC103648227 or LOC100501605 or LOC100382096 or GRMZM2G094664 or LOC103648314 or LOC103630473 or LOC100191673 or LOC100283968 or LOC100216600 or LOC103631746 or LOC100277737 or LOC100273529 or LOC100285138 or LOC103634500 or LOC100279843 or LOC103634553 or LOC100191798 or LOC103634594 or AC209460.3_FGP002 or LOC103634613 or LOC100273146 or LOC103634615 or LOC103634735 or LOC100273224 or AC190740.2_FGP004 or LOC103635888 or LOC100144301 or LOC542504 or GRMZM2G303010 or LOC103640976 or LOC100383595 or LOC100281142 or AC234203.1_FGP004 or GRMZM2G012453 or LOC100191860 or GRMZM2G020429 or GRMZM2G322748 or GRMZM2G477872 or GRMZM2G448389 or LOC100281594 or LOC103643299 or LOC103643314 or LOC103643363 or LOC103643414 or GRMZM2G150179 or LOC103643524 or LOC100284867 or LOC100280381 or LOC100282426 or LOC100279262 or LOC100193357 or LOC103644195 or LOC100285563 or GRMZM2G135199 or LOC100502270 | -
R02319[n]: NTP phosphohydrolase | H2O + Nucleoside Triphosphate ⇌ Orthophosphate + NDP |  Mesophyll mitochondria | - | (LOC542160 and oy1 and LOC541937 and LOC100282100 and LOC100284233 and LOC100281116 and LOC100282184 and ndhK) or GRMZM5G836471 or GRMZM2G322506 or LOC732814 or LOC103641774 or LOC103641772 or LOC100383541 or GRMZM2G327037 or GRMZM2G397785 or GRMZM2G044372 or LOC103640692 or GRMZM5G819919 or LOC103640673 or LOC100381533 or LOC103640479 or LOC103639569 or LOC100274125 or LOC100284549 or LOC100382746 or LOC103638180 or GRMZM2G030051 or LOC103636335 or LOC103636001 or LOC100383831 or LOC103635777 or LOC103635431 or LOC103635286 or GRMZM2G458867 or LOC100283400 or LOC100216864 or LOC103633239 or LOC103632580 or LOC103632512 or LOC103640479 or LOC103632249 or LOC100381564 or LOC103630487 or LOC103629823 or LOC103629799 or LOC103629647 or LOC100284079 or GRMZM2G334584 or LOC103630848 or GRMZM2G133764 or LOC100193323 or LOC103627692 or LOC100501892 or LOC103627277 or GRMZM2G350626 or GRMZM2G478078 or AC233949.1_FGP004 or LOC100277427 or LOC103625885 or LOC100381654 or LOC100274445 or LOC103654810 or LOC100381812 or GRMZM2G039878 or LOC103654425 or LOC103654352 or LOC103654209 or LOC100279125 or LOC103653964 or LOC100191944 or LOC100382228 or LOC100283203 or GRMZM2G171045 or LOC103652676 or LOC100382265 or LOC103652548 or LOC103652531 or LOC103652525 or GRMZM2G116271 or LOC103651251 or LOC100281260 or LOC103651107 or LOC100383265 or GRMZM2G302279 or LOC100193153 or LOC100272591 or LOC103649879 or LOC100384030 or LOC100279896 or LOC100216879 or LOC100193364 or LOC103647937 or LOC103647804 or AC199782.5_FGP001 or LOC103648828 or LOC103646496 or LOC103646334 or LOC100193108 or GRMZM2G142672 or LOC103645927 or LOC103645864 or AC217358.3_FGP009 or AC217358.3_FGP008 or LOC103644295 or LOC100284464 or pco097024a or LOC103643471 or LOC103643440 or LOC606398 or LOC103643343 or LOC103643255 or LOC100384057 or LOC103640507 or LOC103644867 or LOC103637596 or LOC103636567 or LOC103644583 or LOC103633703 or LOC100278319 or lpa1 or LOC103631588 or LOC103643094 or atpB or LOC103640675 or LOC100274681 or rp1 or AC152495.1_FGP003 or AC152495.1_FGP010 or AC152495.1_FGP015 or AC152495.1_FGP017 or LOC103640708 or GRMZM2G069382 or GRMZM2G083246 or GRMZM2G083258 or GRMZM2G143769 or LOC103640712 or LOC103640714 or GRMZM2G003625 or LOC103640718 or LOC103640720 or LOC103640746 or LOC100274153 or LOC100282197 or LOC103640881 or LOC103640932 or LOC103640932 or LOC100284281 or AC203972.3_FGP001 or LOC100280194 or cip1 or LOC100191425 or LOC103641190 or LOC100501068 or GRMZM2G471335 or GRMZM2G333183 or LOC103641340 or LOC103641434 or LOC103641468 or LOC103641492 or LOC100194100 or LOC103641592 or LOC100193425 or LOC100192818 or LOC100280664 or LOC103641937 or AC235534.1_FGP001 or LOC103642014 or LOC103645998 or LOC103642079 or LOC103642112 or LOC103637828 or AC216219.3_FGP006 or LOC100286184 or LOC103637972 or LOC103638000 or LOC103638000 or mrpa3 or AC206266.3_FGP001 or LOC103638075 or LOC100273408 or LOC100279266 or LOC100037760 or LOC103639971 or LOC103638522 or LOC103638541 or LOC103638587 or LOC100285145 or LOC100273945 or LOC100147734 or LOC100273583 or LOC100193235 or LOC103639115 or LOC103639150 or LOC103639150 or LOC103639168 or LOC100191337 or LOC100282531 or LOC100282901 or LOC103639335 or LOC100280210 or LOC103639442 or LOC103639442 or LOC100382450 or LOC100194270 or LOC103634689 or LOC100285631 or LOC103634814 or LOC100502188 or LOC103634889 or LOC100279858 or LOC103634999 or LOC103635154 or LOC100383139 or LOC103635286 or LOC103635287 or LOC100285442 or LOC100217046 or ERA1 or LOC100383493 or LOC100383493 or AC233854.1_FGP002 or GRMZM2G408881 or LOC100285588 or LOC100279616 or LOC103635657 or LOC542206 or LOC100280909 or LOC100278654 or LOC100193296 or LOC103635889 or AC219006.2_FGP007 or GRMZM2G474658 or LOC100384366 or GRMZM2G175150 or LOC103636060 or LOC103636062 or LOC100281534 or LOC103636076 or LOC100382205 or LOC100382416 or LOC100382477 or LOC103636202 or LOC103637423 or LOC103636253 or LOC100281385 or LOC100191367 or LOC100275780 or LOC100274219 or LOC103636522 or LOC100285781 or LOC100274376 or LOC100384291 or LOC100384291 or GRMZM2G002910 or LOC103632020 or LOC100191940 or LOC103632221 or LOC103632253 or AC204070.3_FGP004 or LOC103632253 or LOC103632317 or LOC100280328 or GRMZM2G048553 or LOC103632538 or LOC100383461 or LOC103632597 or LOC103632635 or LOC103632797 or LOC100278733 or LOC542680 or LOC103632890 or LOC541979 or LOC732820 or LOC103633174 or LOC103633175 or LOC100304236 or LOC100281676 or LOC103634337 or LOC541709 or LOC100282179 or LOC100277497 or LOC100277497 or LOC103633408 or LOC100283157 or LOC103633431 or LOC103633484 or LOC100282783 or LOC732810 or GRMZM2G056569 or LOC100501607 or LOC100279295 or LOC100501804 or LOC100191518 or LOC100384790 or LOC100274315 or AC195587.4_FGP004 or LOC100174970 or LOC100502422 or LOC100273669 or LOC100147735 or LOC100280350 or LOC103631348 or LOC100191560 or LOC100274559 or GRMZM5G872041 or LOC100279753 or LOC100281707 or GRMZM2G140587 or roa1 or LOC103630576 or LOC100272778 or LOC100381942 or LOC100381942 or LOC541780 or LOC100382060 or GRMZM2G062854 or LOC100383772 or atpB or LOC100281434 or LOC103625782 or LOC103625817 or LOC100285409 or LOC100280423 or GRMZM2G171953 or LOC103626091 or LOC100280733 or GRMZM2G454334 or LOC100381612 or LOC100286314 or LOC103626381 or LOC100283346 or LOC100283830 or GRMZM2G060583 or GRMZM2G034143 or LOC100272912 or LOC100383871 or LOC103626681 or LOC100217072 or LOC103626876 or AC195685.3_FGP001 or LOC103627118 or LOC103627122 or GRMZM2G057622 or LOC100273032 or GRMZM2G106807 or LOC100383653 or LOC100192734 or LOC103627300 or LOC100272327 or LOC100283061 or LOC100502182 or LOC100282845 or LOC103627618 or LOC103627618 or LOC103627622 or LOC103627696 or LOC103627701 or LOC103627701 or LOC100216753 or GRMZM2G403454 or LOC100216703 or LOC100274064 or LOC100216891 or LOC100273594 or LOC103627899 or LOC103627905 or LOC100192636 or GRMZM2G308369 or GRMZM2G415161 or LOC103652678 or GRMZM2G311664 or LOC103652691 or LOC103652706 or LOC103652718 or LOC103652783 or LOC100502003 or LOC100501077 or LOC103655210 or LOC100381474 or LOC100274199 or LOC103653276 or LOC100383864 or AC185254.4_FGP002 or LOC103653413 or LOC100273600 or GRMZM2G103186 or LOC103653563 or LOC100272327 or GRMZM2G157016 or LOC100282965 or LOC100278596 or GRMZM2G161731 or LOC100193565 or LOC100273697 or LOC100194134 or LOC100279820 or LOC103653966 or GRMZM2G143804 or LOC732749 or GRMZM2G075336 or LOC100304310 or LOC100272769 or GRMZM2G521481 or LOC103654255 or AC190628.4_FGP007 or LOC103654307 or LOC103654336 or GRMZM2G067555 or LOC606485 or LOC100281598 or LOC103654570 or LOC103654570 or LOC103654660 or LOC103654663 or LOC100193785 or LOC100284798 or LOC103654816 or LOC100276434 or LOC100383510 or LOC103654853 or LOC542327 or GRMZM2G088258 or LOC100191624 or LOC103655002 or LOC103649551 or GRMZM5G848602 or GRMZM2G305060 or LOC100191258 or LOC100381784 or LOC100280924 or LOC100283774 or LOC103650065 or LOC100382486 or LOC100280013 or LOC100272360 or LOC100273978 or LOC541710 or LOC103652212 or LOC103652212 or GRMZM2G099978 or LOC103650682 or LOC100502226 or LOC100502226 or LOC100276540 or AC211192.3_FGP003 or LOC103650860 or LOC100384162 or LOC100382678 or LOC100382678 or GRMZM2G359230 or LOC100278788 or LOC103651126 or LOC103651146 or LOC100502496 or LOC100273044 or GRMZM2G025860 or LOC100216838 or AC233882.1_FGP003 or LOC103651342 or LOC541939 or GRMZM2G054715 or LOC100502173 or LOC100279341 or LOC100382151 or LOC100284087 or AC155377.1_FGP001 or LOC100273892 or LOC100384044 or LOC103651594 or LOC103651606 or LOC100281587 or LOC103651638 or GRMZM2G344820 or LOC100273470 or LOC103645753 or LOC103645758 or GRMZM2G314171 or LOC100191326 or LOC103648379 or LOC103648382 or GRMZM2G329222 or GRMZM2G407032 or LOC103645912 or LOC103645990 or LOC100281866 or LOC103646012 or LOC100281487 or LOC100191835 or LOC103646229 or LOC100281734 or LOC103646347 or LOC100383428 or GRMZM2G373849 or LOC100502219 or GRMZM2G450496 or LOC103646769 or LOC103646847 or LOC103646882 or LOC103646883 or GRMZM2G109527 or LOC100384206 or LOC100381536 or LOC100383650 or LOC100191504 or LOC100282453 or LOC100384172 or LOC103647676 or AC190788.2_FGP005 or LOC103647676 or atpB or LOC100383288 or LOC100383288 or LOC103647704 or AC235011.1_FGP012 or AC194970.5_FGP009 or LOC103649318 or LOC103649330 or LOC103647932 or LOC103647953 or LOC100501258 or LOC109939332 or LOC103648088 or LOC542517 or LOC103648158 or GRMZM2G001388 or LOC100383700 or LOC103648227 or LOC100501605 or LOC100382096 or GRMZM2G094664 or LOC103648314 or LOC103630473 or LOC100191673 or LOC100283968 or LOC100216600 or LOC103631746 or LOC100277737 or LOC100273529 or LOC100285138 or LOC103634500 or LOC100279843 or LOC103634553 or LOC100191798 or LOC103634594 or AC209460.3_FGP002 or LOC103634613 or LOC100273146 or LOC103634615 or LOC103634735 or LOC100273224 or AC190740.2_FGP004 or LOC103635888 or LOC100144301 or LOC542504 or GRMZM2G303010 or LOC103640976 or LOC100383595 or LOC100281142 or AC234203.1_FGP004 or GRMZM2G012453 or LOC100191860 or GRMZM2G020429 or GRMZM2G322748 or GRMZM2G477872 or GRMZM2G448389 or LOC100281594 or LOC103643299 or LOC103643314 or LOC103643363 or LOC103643414 or GRMZM2G150179 or LOC103643524 or LOC100284867 or LOC100280381 or LOC100282426 or LOC100279262 or LOC100193357 or LOC103644195 or LOC100285563 or GRMZM2G135199 or LOC100502270 | -
R02364[c]: NADPH2 quinone oxidoreductase | H+ + NADPH + 2 Quinone ⇌ NADP + 2 Semiquinone |  Bundle sheath cytosol | - | GRMZM2G100248 or LOC100284272 or GRMZM2G100248 or GRMZM2G143886 or GRMZM2G100248 or LOC100216678 or GRMZM2G100248 or GRMZM2G332877 or LOC100284272 or GRMZM2G143886 or LOC100284272 or LOC100216678 or LOC100284272 or GRMZM2G332877 or GRMZM2G143886 or LOC100216678 or GRMZM2G143886 or GRMZM2G332877 or LOC100216678 or GRMZM2G332877 | -
R02364[d]: NADPH2 quinone oxidoreductase | H+ + NADPH + 2 Quinone ⇌ NADP + 2 Semiquinone |  Mesophyll cytosol | - | GRMZM2G100248 or LOC100284272 or GRMZM2G100248 or GRMZM2G143886 or GRMZM2G100248 or LOC100216678 or GRMZM2G100248 or GRMZM2G332877 or LOC100284272 or GRMZM2G143886 or LOC100284272 or LOC100216678 or LOC100284272 or GRMZM2G332877 or GRMZM2G143886 or LOC100216678 or GRMZM2G143886 or GRMZM2G332877 or LOC100216678 or GRMZM2G332877 | -
R02406[m]: Itaconate CoA ligase (IDP-forming) | CoA + ITP + Itaconate → Orthophosphate + IDP + Itaconyl-CoA |  Bundle sheath mitochondria | - | LOC100284826 or LOC100283329 or LOC100284826 or LOC100216609 or LOC100283329 or LOC100216609 | -
R02406[n]: Itaconate CoA ligase (IDP-forming) | CoA + ITP + Itaconate → Orthophosphate + IDP + Itaconyl-CoA |  Mesophyll mitochondria | - | LOC100284826 or LOC100283329 or LOC100284826 or LOC100216609 or LOC100283329 or LOC100216609 | -
R02515[c]: 3-hydroxyphenylacetate,NADH oxygen oxidoreductase (6-hydroxylating) | Oxygen + H+ + NADH + 3-Hydroxyphenylacetate ⇌ H2O + NAD + Homogentisate |  Bundle sheath cytosol | - | LOC100191791 | -
R02515[d]: 3-hydroxyphenylacetate,NADH oxygen oxidoreductase (6-hydroxylating) | Oxygen + H+ + NADH + 3-Hydroxyphenylacetate ⇌ H2O + NAD + Homogentisate |  Mesophyll cytosol | - | LOC100191791 | -